Butirosin and neomycin biosynthesis in Mycobacterium rhodesiae (strain NBB3)
Subsystem of Path2Models BMID000000140245, a genome-scale metabolic model of Mycobacterium rhodesiae (strain NBB3). It holds 3 reactions and 7 genes.
The model assigns no subsystems; reactions are grouped by the KEGG pathway of their KEGG reaction, so a group may be only a fragment of its pathway. Arrows are two-way because the pipeline did not curate directions.

1. ATP:D-glucose 6-phosphotransferase (MNXR2720_i), EC 2.7.1.1, 2.7.1.2
   H(+) + beta-D-glucose 6-phosphate(2-) + ADP <=> ATP + D-glucopyranose  (intracellular)
   Genes: MycrhN_0750

2. FMNH2:NADP+ oxidoreductase (MNXR55424_i), EC 1.5.1.-, 1.5.1.29, 1.5.1.38, 1.5.1.39
   2 H(+) + flavin mononucleotide + NADPH <=> FMNH2 + NADP(+)  (intracellular)
   Genes: MycrhN_3924 or MetaCyc_GI37_456_MONOMER or MetaCyc_GI37_5637_MONOMER

3. FMNH2:NAD+ oxidoreductase (MNXR55427_i), EC 1.5.1.-, 1.5.1.29, 1.5.1.39, 1.5.1.41, 1.5.1.42
   2 H(+) + NADH(2-) + flavin mononucleotide <=> FMNH2 + NAD(+)  (intracellular)
   Genes: MycrhN_3924 or MetaCyc_GI37_523_MONOMER or MetaCyc_GI37_2323_MONOMER or MetaCyc_GI37_2609_MONOMER